One subsystem of Lactobacillus jensenii 27-2-CHN (Tjmoutinho/Lactobacillus), a genome-scale metabolic model of Lactobacillus jensenii: 8 reactions and 5 genes.
The model file names no subsystems; reactions are grouped by the subsystem or pathway that their identifiers have in BiGG, VMH, KEGG or MetaCyc, so a group may be only a fragment of its pathway.

1. 5,10-methylenetetrahydrofolate:NADP+ oxidoreductase, EC 1.5.1.5
   NADP + 5-10-Methylenetetrahydrofolate <-> NADPH + 5-10-Methenyltetrahydrofolate  (cytosol)
   Genes: 575606_._3_._peg_._329 and 575606_._3_._peg_._329

2. 5,10-Methenyltetrahydrofolate 5-hydrolase(decyclizing), EC 3.5.4.9
   H2O + 5-10-Methenyltetrahydrofolate <-> H+ + 10-Formyltetrahydrofolate  (cytosol)
   Genes: 575606_._3_._peg_._93 or (575606_._3_._peg_._329 and 575606_._3_._peg_._329)

3. Formate:tetrahydrofolate ligase (ADP-forming), EC 6.3.4.3
   ATP + Formate + Tetrahydrofolate <-> ADP + Phosphate + 10-Formyltetrahydrofolate  (cytosol)
   Genes: 575606_._3_._peg_._93

4. 5-Formyltetrahydrofolate:L-glutamate N-formiminotransferase, EC 2.1.2.5
   L-Glutamate + 5-Formyltetrahydrofolate <-> H+ + Tetrahydrofolate + N-Formyl-L-glutamate  (cytosol)
   Genes: 575606_._3_._peg_._319

5. 5,6,7,8-Tetrahydrofolate:NADP+ oxidoreductase, EC 1.5.1.3
   NADP + Tetrahydrofolate <-> NADPH + H+ + Dihydrofolate  (cytosol)
   Genes: 575606_._3_._peg_._233

6. Dihydrofolate:NADP+ oxidoreductase, EC 1.5.1.3
   NADP + Dihydrofolate <-> NADPH + H+ + Folate  (cytosol)
   Genes: 575606_._3_._peg_._233

7. 5-Formyltetrahydrofolate cyclo-ligase (ADP-forming), EC 6.3.3.2
   ATP + 5-Formyltetrahydrofolate -> ADP + Phosphate + 5-10-Methenyltetrahydrofolate  (cytosol)
   Genes: 575606_._3_._peg_._45

8. 5-methyltetrahydrofolate:NAD+ oxidoreductase, EC 1.5.1.20
   NADH + H+ + 5-10-Methylenetetrahydrofolate -> NAD + 5-Methyltetrahydrofolate  (cytosol)

Subsystem: One carbon pool by folate